Inorganic Ion Transport and Metabolism in Achromobacter xylosoxidans
Subsystem of Achromobacter xylosoxidans GCA_013413495.1 (cristalzucsd/Achromobacter_xylosoxidans), a genome-scale metabolic model of Achromobacter xylosoxidans. It holds 78 reactions and 51 genes.
The model file names no subsystems; reactions are grouped by the subsystem or pathway that their identifiers have in BiGG, VMH, KEGG or MetaCyc, so a group may be only a fragment of its pathway.

- 2 O2 + Hydrogen sulfide -> 2 H+ + Sulfate in the cytoplasm. Hydrogen sulfide oxidation, no gene assigned.
- O2 [periplasm] <-> O2 [cytoplasm]. O2 transport via diffusion (periplasm), spontaneous (no gene).
- H+ [periplasm] + Enterochelin [periplasm] -> H+ [cytoplasm] + Enterochelin [extracellular]. Enterochelin transport (secretion periplasm), encoded by G_NYS14414__46__1.
- Iron (Fe3+) + Enterochelin -> Fe-enterobactin in the extracellular. Enterobactin Fe(III) binding (spontaneous), spontaneous (no gene).
- Nitric oxide [periplasm] <-> Nitric oxide [cytoplasm]. NO transport (diffusion), spontaneous (no gene).
- Nitrous oxide [periplasm] <-> Nitrous oxide [cytoplasm]. Nitrious oxide transport (diffusion), spontaneous (no gene).
- Ferrichrome minus Fe(III) + Iron (Fe3+) -> Ferrichrome in the extracellular. Ferrichrome Fe(III)-loading reaction (spontaneous), spontaneous (no gene).
- Aerobactin minus Fe3 + Iron (Fe3+) -> Aerobactin in the extracellular. Aerobactin Fe-loading reaction (spontaneous), spontaneous (no gene).
- Iron (Fe3+) + Ferroxamine minus Fe(3) -> Generic ferrioxamine-Fe-III in the extracellular. Ferroxamine Fe3-loading reaction (spontaneous), spontaneous (no gene).
- Iron (Fe3+) + Fe(III)hydoxamate, unloaded -> Fe(III)hydroxamate in the extracellular. Fe(III) hydroxamate Fe-loading reaction (spontaneaous), spontaneous (no gene).
- Coprogen unloaded (no Fe(III)) + Iron (Fe3+) -> Coprogen in the extracellular. Coprogen Fe-loading reaction (spontaneaous), spontaneous (no gene).
- Ammonium [periplasm] <-> Ammonium [cytoplasm]. Ammonia reversible transport (periplasm), encoded by G_NYS16111__46__1.
- Nitrate [periplasm] + Nitrite [cytoplasm] -> Nitrite [periplasm] + Nitrate [cytoplasm]. Nitrate transport in via nitrite antiport (periplasm), encoded by G_NYS12371__46__1 or G_NYS12372__46__1.
- ATP [cytoplasm] + Tungstate [periplasm] + H2O [cytoplasm] -> H+ [cytoplasm] + ADP [cytoplasm] + Phosphate [cytoplasm] + Tungstate [cytoplasm]. Tungstate transport via ABC system (periplasm) (EC 3.6.3.55), encoded by G_NYS16693__46__1 and G_NYS16692__46__1 and G_NYS16691__46__1.
- ATP [cytoplasm] + Molybdate [periplasm] + H2O [cytoplasm] -> H+ [cytoplasm] + ADP [cytoplasm] + Phosphate [cytoplasm] + Molybdate [cytoplasm]. Molybdate transport via ABC system (periplasm) (EC 3.6.3.29), encoded by G_NYS16693__46__1 and G_NYS16692__46__1 and G_NYS16691__46__1.
- ATP [cytoplasm] + Magnesium [periplasm] + H2O [cytoplasm] -> H+ [cytoplasm] + Magnesium [cytoplasm] + ADP [cytoplasm] + Phosphate [cytoplasm]. Magnesium (Mg+2) ABC transporter (ubtake, periplasm) (EC 3.6.3.2), encoded by G_NYS13240__46__1.
- 2 H+ [cytoplasm] + Magnesium [periplasm] <-> 2 H+ [periplasm] + Magnesium [cytoplasm]. Magnesium (Mg+2) transport in/out via proton antiport (periplasm), no gene assigned.
- Sulfur dioxide [periplasm] <-> Sulfur dioxide [cytoplasm]. SO2 transport via diffusion (periplasm), spontaneous (no gene).
- H+ [periplasm] + Sulfate [periplasm] -> H+ [cytoplasm] + Sulfate [cytoplasm]. Sulfate transport in via proton symport (periplasm to cytoplasm), no gene assigned.
- Sodium [periplasm] + Calcium [cytoplasm] <-> Calcium [periplasm] + Sodium [cytoplasm]. Calcium / sodium antiporter (1:1), no gene assigned.
- Magnesium [periplasm] -> Magnesium [cytoplasm]. Magnesium (+2) transport in via diffusion, encoded by G_NYS13038__46__1.
- H+ [cytoplasm] + 2 Chloride [periplasm] -> H+ [periplasm] + 2 Chloride [cytoplasm]. Chloride transport out via proton antiport (2:1) (periplasm), encoded by G_NYS15120__46__1.
- 2 Citrate + Iron (Fe3+) -> Fe(III)dicitrate in the extracellular. Dicitrate Fe(III) binding (spontaneous), spontaneous (no gene).
- H+ [periplasm] + Phosphate [periplasm] -> H+ [cytoplasm] + Phosphate [cytoplasm]. Phosphate reversible transport via symport (periplasm), encoded by G_NYS16576__46__1.
- Chloride [periplasm] -> Chloride [cytoplasm]. Chloride ion transport in via diffusion (periplasm), encoded by G_NYS15120__46__1.
- Phosphate [cytoplasm] -> Phosphate [periplasm]. Phosphate export via facillated diffusion (periplasm), encoded by G_NYS13762__46__1.
- ATP [cytoplasm] + H2O [cytoplasm] + Thiosulfate [periplasm] -> H+ [cytoplasm] + ADP [cytoplasm] + Phosphate [cytoplasm] + Thiosulfate [cytoplasm]. Thiosulfate transport via ABC system (periplasm) (EC 3.6.3.25), encoded by G_NYS13706__46__1.
- ATP [cytoplasm] + H2O [cytoplasm] + Sulfate [periplasm] -> H+ [cytoplasm] + ADP [cytoplasm] + Phosphate [cytoplasm] + Sulfate [cytoplasm]. Sulfate transport via ABC system (periplasm) (EC 3.6.3.25), encoded by G_NYS13706__46__1.
- Acetyl-CoA + Aminomethylphosphonate -> 2-N-acetamidomethylphosphonate + CoA in the cytoplasm. Aminoalkylphosphonate N-acetyltransferase, encoded by G_NYS12918__46__1.
- 2 Fe(III)dicitrate + NADPH -> H+ + 2 Fe2+ + NADP+ + 4 Citrate in the cytoplasm. Ferric-dicitrate reductase via nadph, encoded by G_NYS15979__46__1.
- H+ [periplasm] + Fe2+ [cytoplasm] -> Fe2+ [periplasm] + H+ [cytoplasm]. Iron (Fe+2) transport out via proton antiport (periplasm), encoded by G_NYS12262__46__1.
- 4 Fe2+ + 4 H+ + O2 -> 2 H2O + 4 Iron (Fe3+) in the periplasm. Ferroxidase (EC 1.16.3.1), encoded by G_NYS14066__46__1.
- ATP [cytoplasm] + H2O [cytoplasm] + Iron (Fe3+) [periplasm] -> H+ [cytoplasm] + ADP [cytoplasm] + Phosphate [cytoplasm] + Iron (Fe3+) [cytoplasm]. Iron (III) transport via ABC system (periplasm to cytoplasm) (EC 3.6.3.30), no gene assigned.
- Fe2+ [periplasm] + H+ [periplasm] -> H+ [cytoplasm] + Fe2+ [cytoplasm]. Iron (II) transport in via proton symport (periplasm), encoded by G_NYS11690__46__1.
- Fe2+ [periplasm] -> Fe2+ [cytoplasm]. Iron (+2) transport in via permease (no H+), encoded by G_NYS14833__46__1.
- ATP [cytoplasm] + H2O [cytoplasm] + Phosphate [periplasm] -> H+ [cytoplasm] + ADP [cytoplasm] + 2 Phosphate [cytoplasm]. Phosphate transport via ABC system (uptake, periplasm) (EC 3.6.3.27), encoded by G_NYS16370__46__1 and G_NYS16372__46__1 and G_NYS16371__46__1 and G_NYS16369__46__1.
- 2 H+ [periplasm] + Sodium [cytoplasm] -> 2 H+ [cytoplasm] + Sodium [periplasm]. Sodium proton antiporter (H:NA is 2) (periplasm), encoded by G_NYS17065__46__1.
- ATP [cytoplasm] + Selenate [periplasm] + H2O [cytoplasm] -> H+ [cytoplasm] + ADP [cytoplasm] + Phosphate [cytoplasm] + Selenate [cytoplasm]. Selenatenate transport via ABC system (periplasm), encoded by G_NYS12494__46__1 or G_NYS12495__46__1.
- Hydrogen cyanide + Thiosulfate -> Thiocyanate + H+ + Sulfite in the periplasm. Cyanide sulfurtransferase (periplasmic) (EC 2.8.1.1), encoded by G_NYS13766__46__1.
- ATP [cytoplasm] + H2O [cytoplasm] + Fe(III)hydroxamate [periplasm] -> H+ [cytoplasm] + ADP [cytoplasm] + Phosphate [cytoplasm] + Fe(III)hydroxamate [cytoplasm]. Ferric-dicitrate transport via ABC system (periplasm), encoded by G_NYS16201__46__1 and G_NYS12457__46__1.
- ATP [cytoplasm] + H2O [cytoplasm] + Fe(III)dicitrate [periplasm] -> H+ [cytoplasm] + ADP [cytoplasm] + Phosphate [cytoplasm] + Iron (Fe3+) [cytoplasm] + 2 Citrate [cytoplasm]. Iron transport from ferric-dicitrate via ABC system (periplasm), encoded by G_NYS12457__46__1 and G_NYS16201__46__1.
- H+ [periplasm] + Calcium [cytoplasm] -> Calcium [periplasm] + H+ [cytoplasm]. Calcium (Ca+2) transport out via proton antiport (periplasm), encoded by G_NYS11361__46__1.
- H+ [periplasm] + Sodium [cytoplasm] -> H+ [cytoplasm] + Sodium [periplasm]. Sodium transport out via proton antiport (cytoplasm to periplasm), encoded by G_NYS11361__46__1.
- H+ [extracellular] + Silver [cytoplasm] -> Silver [extracellular] + H+ [cytoplasm]. Silver transport out via proton antiport, encoded by G_NYS14935__46__1 and G_NYS14199__46__1 and G_NYS13433__46__1.
- O2 + Reduced FMN + Methanesulfonate -> H+ + Formaldehyde + Sulfite + H2O + FMN in the cytoplasm. FMNH2-dependent monooxygenase (methanesulfonate) (EC 1.14.14.34, 1.14.14.5), encoded by G_NYS14251__46__1.
- O2 + Sulfoacetate + Reduced FMN -> H+ + Sulfite + Glyoxylate + H2O + FMN in the cytoplasm. FMNH2-dependent monooxygenase (sulfoacetate), encoded by G_NYS14251__46__1.
- O2 + Butanesulfonate + Reduced FMN -> Butanal + H+ + Sulfite + H2O + FMN in the cytoplasm. FMNH2-dependent monooxygenase (butanesulfonate) (EC 1.14.14.5), encoded by G_NYS14251__46__1.
- O2 + Reduced FMN + Ethanesulfonate -> H+ + Sulfite + H2O + FMN + Acetaldehyde in the cytoplasm. FMNH2-dependent monooxygenase (ethanesulfonate), encoded by G_NYS14251__46__1.
- O2 + Isethionic acid + Reduced FMN -> H+ + Sulfite + H2O + FMN + Glycolaldehyde in the cytoplasm. FMNH2-dependent monooxygenase (EC 1.14.14.5), encoded by G_NYS14251__46__1.
- ATP [cytoplasm] + H2O [cytoplasm] + Fe-enterobactin [periplasm] -> H+ [cytoplasm] + ADP [cytoplasm] + Phosphate [cytoplasm] + Fe-enterobactin [cytoplasm]. Fe-enterobactin transport via ABC system (periplasm) (EC 3.6.3.34), encoded by (G_NYS16201__46__1 and G_NYS12457__46__1 and G_NYS12458__46__1) or G_NYS12459__46__1.
- NADPH + 2 Fe-enterobactin -> H+ + 2 Fe2+ + NADP+ + 2 Enterochelin in the cytoplasm. Fe-enterobactin reduction via nadph, encoded by G_NYS15979__46__1.
- H+ [periplasm] + Mercury charged 2 [cytoplasm] -> H+ [cytoplasm] + Mercury charged 2 [periplasm]. Mercury (Hg+2) transport out via proton antiport (periplasm), encoded by G_NYS12262__46__1.
- Mercury charged 2 [cytoplasm] + ATP [cytoplasm] + H2O [cytoplasm] -> H+ [cytoplasm] + ADP [cytoplasm] + Phosphate [cytoplasm] + Mercury charged 2 [periplasm]. Mercury (Hg+2) ABC transporter (periplasm), encoded by G_NYS12814__46__1.
- ATP [cytoplasm] + H2O [cytoplasm] + Cu+ [cytoplasm] -> H+ [cytoplasm] + ADP [cytoplasm] + Phosphate [cytoplasm] + Cu+ [periplasm]. Copper (Cu +1) ABC transporter (periplasm) (EC 3.6.3.54), encoded by G_NYS12814__46__1.
- ATP [cytoplasm] + Ferrichrome [periplasm] + H2O [cytoplasm] -> H+ [cytoplasm] + ADP [cytoplasm] + Phosphate [cytoplasm] + Ferrichrome [cytoplasm]. Ferrichrome transport via ABC system (periplasm) (EC 3.6.3.34), encoded by G_NYS16201__46__1 and G_NYS12457__46__1 and G_NYS12458__46__1.
- ATP [cytoplasm] + H2O [cytoplasm] + 2-3-dihydroxybenzoylserine trimer-Fe-III [periplasm] -> H+ [cytoplasm] + ADP [cytoplasm] + Phosphate [cytoplasm] + 2-3-dihydroxybenzoylserine trimer-Fe-III [cytoplasm]. 23dhbsz3 Fe III transport via ABC system periplasm, encoded by G_NYS16201__46__1 and G_NYS12457__46__1 and G_NYS12458__46__1 and G_NYS12459__46__1.
- NADPH + 2 2-3-dihydroxybenzoylserine trimer-Fe-III -> 3 H+ + 2 Fe2+ + NADP+ + 2 2-3-dihydroxybenzoylserine trimer in the cytoplasm. Fe(III)-(2,3-dihydroxybenzoylserine)3 reductase via NADPH, encoded by G_NYS15979__46__1.
- H+ [periplasm] + Potassium [periplasm] -> H+ [cytoplasm] + Potassium [cytoplasm]. Potassium transport in via proton symport (periplasm), encoded by G_NYS15533__46__1 or G_NYS15534__46__1.
- H+ [periplasm] + Potassium [cytoplasm] -> H+ [cytoplasm] + Potassium [periplasm]. Potassium transport out via proton antiport (periplasm), encoded by G_NYS11361__46__1 or G_NYS13349__46__1.
- ATP [cytoplasm] + H2O [cytoplasm] + Potassium [periplasm] -> H+ [cytoplasm] + ADP [cytoplasm] + Phosphate [cytoplasm] + Potassium [cytoplasm]. Potassium ABC transporter (periplasm) (EC 3.6.3.10, 3.6.3.12), encoded by G_NYS13308__46__1 and G_NYS13309__46__1 and (G_NYS13310__46__1 or G_NYS13310__46__1).
- ATP [cytoplasm] + Nickel [periplasm] + H2O [cytoplasm] -> H+ [cytoplasm] + Nickel [cytoplasm] + ADP [cytoplasm] + Phosphate [cytoplasm]. Nickel transport via ABC system (uptake, periplasm) (EC 3.6.3.24), encoded by G_NYS13240__46__1.
- Nickel [cytoplasm] + ATP [cytoplasm] + H2O [cytoplasm] -> H+ [cytoplasm] + ADP [cytoplasm] + Phosphate [cytoplasm] + Nickel [periplasm]. Nickle (Ni+2) ABC transporter (periplasm) (EC 3.6.3.24), encoded by G_NYS12814__46__1.
- Nickel [periplasm] -> Nickel [cytoplasm]. Nickel (+2) transport in via permease (no H+), encoded by G_NYS11250__46__1.
- Nickel [cytoplasm] + H+ [periplasm] -> H+ [cytoplasm] + Nickel [periplasm]. Nickle (Ni+2) transport out via proton antiport (periplasm), encoded by G_NYS12262__46__1 or G_NYS13671__46__1.
- ATP [cytoplasm] + Copper [cytoplasm] + H2O [cytoplasm] -> Copper [periplasm] + H+ [cytoplasm] + ADP [cytoplasm] + Phosphate [cytoplasm]. Copper (Cu+2) ABC transporter (periplasm) (EC 3.6.3.4), encoded by G_NYS12814__46__1 or G_NYS15334__46__1 or G_NYS17219__46__1 or G_NYS16667__46__1.
- Copper [periplasm] -> Copper [cytoplasm]. Copper transport in via permease (no H+), encoded by G_NYS14833__46__1.
- Cadmium [cytoplasm] + ATP [cytoplasm] + H2O [cytoplasm] -> H+ [cytoplasm] + Cadmium [periplasm] + ADP [cytoplasm] + Phosphate [cytoplasm]. Cadmium (Cd+2) ABC transporter (periplasm) (EC 3.6.3.46, 3.6.3.3), encoded by G_NYS15334__46__1 or G_NYS12814__46__1.
- Cadmium [periplasm] -> Cadmium [cytoplasm]. Cadmium (+2) transport in via permease (no H+), encoded by G_NYS14833__46__1.
- Cadmium [cytoplasm] + H+ [periplasm] -> H+ [cytoplasm] + Cadmium [periplasm]. Cadmium (Cd+2) transport out via proton antiport (periplasm), encoded by G_NYS13671__46__1.
- Zinc [periplasm] -> Zinc [cytoplasm]. Zinc transport in via permease (no H+), encoded by G_NYS14833__46__1.
- H+ [periplasm] + Zinc [cytoplasm] -> H+ [cytoplasm] + Zinc [periplasm]. Zinc (Zn+2) transport out via proton antiport (periplasm), encoded by G_NYS13671__46__1.
- Zinc [periplasm] + ATP [cytoplasm] + H2O [cytoplasm] -> H+ [cytoplasm] + ADP [cytoplasm] + Phosphate [cytoplasm] + Zinc [cytoplasm]. Zinc (Zn+2) transport via ABC system (periplasm) (EC 3.6.3.5), encoded by G_NYS14928__46__1 and G_NYS14927__46__1 and G_NYS14929__46__1.
- Zinc [cytoplasm] + ATP [cytoplasm] + H2O [cytoplasm] -> H+ [cytoplasm] + ADP [cytoplasm] + Phosphate [cytoplasm] + Zinc [periplasm]. Zinc (Zn+2) ABC transporter, efflux (periplasm) (EC 3.6.3.5), encoded by G_NYS12814__46__1.
- Co2+ [periplasm] -> Co2+ [cytoplasm]. Cobalt transport in via permease (no H+), encoded by G_NYS11250__46__1.
- H+ [periplasm] + Co2+ [cytoplasm] -> H+ [cytoplasm] + Co2+ [periplasm]. Cobalt (Co+2) transport out via proton antiport (periplasm), encoded by G_NYS13671__46__1.
- ATP [cytoplasm] + Co2+ [cytoplasm] + H2O [cytoplasm] -> H+ [cytoplasm] + ADP [cytoplasm] + Phosphate [cytoplasm] + Co2+ [periplasm]. Cobalt (Co+2) ABC transporter (periplasm), encoded by G_NYS12814__46__1.
- Manganese [periplasm] -> Manganese [cytoplasm]. Manganese transport in via permease (no H+), encoded by G_NYS14833__46__1.
- Manganese [cytoplasm] + H+ [periplasm] -> H+ [cytoplasm] + Manganese [periplasm]. Manganese (Mn+2) transport out via proton antiport (periplasm), encoded by G_NYS13671__46__1.

Genes: G_NYS15533__46__1, G_NYS15534__46__1, G_NYS14414__46__1, G_NYS14066__46__1, G_NYS11690__46__1, G_NYS16111__46__1, G_NYS12371__46__1, G_NYS12372__46__1, G_NYS16693__46__1, G_NYS16692__46__1, G_NYS16691__46__1, G_NYS13240__46__1, G_NYS12814__46__1, G_NYS15334__46__1, G_NYS17219__46__1, G_NYS16667__46__1, G_NYS11361__46__1, G_NYS13349__46__1, G_NYS14833__46__1, G_NYS11250__46__1, G_NYS13038__46__1, G_NYS15120__46__1, G_NYS16576__46__1, G_NYS13762__46__1, G_NYS13706__46__1, G_NYS12918__46__1, G_NYS15979__46__1, G_NYS16370__46__1, G_NYS16372__46__1, G_NYS16371__46__1, G_NYS16369__46__1, G_NYS13308__46__1, G_NYS13309__46__1, G_NYS13310__46__1, G_NYS17065__46__1, G_NYS12494__46__1, G_NYS12495__46__1, G_NYS13766__46__1, G_NYS16201__46__1, G_NYS12457__46__1, G_NYS13671__46__1, G_NYS14928__46__1, G_NYS14927__46__1, G_NYS14929__46__1, G_NYS14935__46__1, G_NYS14199__46__1, G_NYS13433__46__1, G_NYS14251__46__1, G_NYS12458__46__1, G_NYS12459__46__1, G_NYS12262__46__1